Path2Models BMID000000140732: Biosynthesis of vancomycin group antibiotics
Organism: Methanococcus maripaludis (strain C5 / ATCC BAA-1333)
1 reaction and 2 genes.
The model assigns no subsystems; reactions are grouped by the KEGG pathway of their KEGG reaction, so a group may be only a fragment of its pathway. Arrows are two-way because the pipeline did not curate directions.

1. dTDPglucose 4,6-hydro-lyase, EC 4.2.1.46
   H2O + dTDP-4-dehydro-6-deoxy-alpha-D-glucose <-> dTDP-alpha-D-glucose  (intracellular)
   Genes: rfbB [MmarC5_1314] or MetaCyc_GJ2R_1331_MONOMER
   KEGG R06513